exchange in Arabidopsis thaliana
Subsystem of ArabidopsisCoreModel (emilpaulitz/PCM), a genome-scale metabolic model of Arabidopsis thaliana. It holds 23 reactions.

Boundary reactions, cytosol, closed by default: Adenosine triphosphate; Adenosine diphosphate; Orthophosphate; 2-Oxoglutarate; D-Glucose; Oxaloacetate; Phosphoenolpyruvate; Dihydroxyacetone phosphate; D-Glyceraldehyde 3-phosphate; Malate; Glycolate; (R)-3-phosphoglycerate; D-Ribulose 5-phosphate; Maltose; D-Xylulose 5-phosphate; Glycerate; D-Erythrose 4-phosphate; gamma-L-Glutamyl-L-cysteine; Pyruvate; 5,6,7,8-Tetrahydrofolate; Ammonia.

Boundary reactions, chloroplast, closed by default: D-Alanine; Pseudouridine.